De Novo Triacylglycerol Biosynthesis TG(22:0/24:1(15Z)/18:2(9Z,12Z)) (SMP0019796, PW020671)

Organism: Homo sapiens
Category: Metabolite Pathway / Metabolic

Description
A triglyceride (TG, triacylglycerol, TAG, or triacylglyceride) is an ester derived from glycerol and three fatty acids. Triglycerides are the main constituents of body fat in humans and other animals, as well as vegetable fat. They are also present in the blood to enable the bidirectional transference of adipose fat and blood glucose from the liver, and are a major component of human skin oils. (Wikipedia) De novo biosynthesis of triglycerides is also known as the phosphatidic acid pathway, and it is mainly associated with the liver and adipose tissue. All membrane-localized enzymes are coloured dark green in the image. First, dihydroxyacetone phosphate (or glycerone phosphate) from glycolysis is used by the cytosolic enzyme glycerol-3-phosphate dehydrogenase [NAD(+)] to synthesize sn-glycerol 3-phosphate. Second, the mitochondrial outer membrane enzyme glycerol-3-phosphate acyltransferase esterifies an acyl-group to the sn-1 position of sn-glycerol 3-phosphate to form 1-acyl-sn-glycerol 3-phosphate (lysophosphatidic acid or LPA). The next three steps are localized to the endoplasmic reticulum membrane. The enzyme 1-acyl-sn-glycerol-3-phosphate acyltransferase converts LPA into phosphatidic acid (1,2-diacyl-sn-glycerol 3-phosphate) by esterifying an acyl-group to the sn-2 position of the glycerol backbone. Next, magnesium-dependent phosphatidate phosphatase catalyzes the conversion of phosphatidic acid into diacylglycerol. Last, the enzyme diacylglycerol O-acyltransferase synthesizes triacylglycerol from diacylglycerol and a fatty acyl-CoA.

Reactions
1. NADH + Dihydroxyacetone phosphate + Hydrogen Ion => NAD + Glycerol 3-phosphate; catalysed by Glycerol-3-phosphate dehydrogenase [NAD(+)], cytoplasmic (GPD1)
2. Docosanoyl-CoA + Glycerol 3-phosphate => Coenzyme A + LPA(22:0/0:0); catalysed by Glycerol-3-phosphate acyltransferase 1, mitochondrial (GPAM)
3. Nervonoyl-CoA + LPA(22:0/0:0) => Coenzyme A + PA(22:0/24:1(15Z)); catalysed by 1-acyl-sn-glycerol-3-phosphate acyltransferase alpha (AGPAT1)
4. Water + PA(22:0/24:1(15Z)) => DG(22:0/24:1(15Z)/0:0) + Phosphate; catalysed by Phosphatidate phosphatase LPIN1 (LPIN1)
5. Linoleoyl-CoA + DG(22:0/24:1(15Z)/0:0) => Coenzyme A + TG(22:0/24:1(15Z)/18:2(9Z,12Z)); catalysed by Diacylglycerol O-acyltransferase 1 (DGAT1)

Linked pathways
Glycolysis via Dihydroxyacetone phosphate

Proteins
Glycerol-3-phosphate acyltransferase 1, mitochondrial (GPAM, Q9HCL2); Glycerol-3-phosphate dehydrogenase [NAD(+)], cytoplasmic (GPD1, P21695); 1-acyl-sn-glycerol-3-phosphate acyltransferase alpha (AGPAT1, Q99943); Diacylglycerol O-acyltransferase 1 (DGAT1, O75907); Phosphatidate phosphatase LPIN1 (LPIN1, Q14693)

Metabolites
Coenzyme A; DG(22:0/24:1(15Z)/0:0); Dihydroxyacetone phosphate; Docosanoyl-CoA; Glycerol 3-phosphate; Hydrogen Ion; LPA(22:0/0:0); Linoleoyl-CoA; NAD; NADH; Nervonoyl-CoA; PA(22:0/24:1(15Z)); Phosphate; TG(22:0/24:1(15Z)/18:2(9Z,12Z)); Water

References
PMID 18238778, PMID 21873652, PMID 16214399, PMID 8944226, PMID 24549054, PMID 7772607, PMID 14702039, PMID 17974005